pyrimidine deoxyribonucleosides salvage in Hoylesella buccalis ATCC 35310
Subsystem of Generated by homology with MetaCyc database (JunGeng/Microbiota-D3), a genome-scale metabolic model of Hoylesella buccalis ATCC 35310. It holds 4 reactions and 4 genes.

1. 2'-deoxyuridine kinase;2''-deoxyuridine kinase;2'-deoxyuridinee kinase, EC 2.7.1.145, 2.7.1.21
   ATP + 2'-deoxyuridine → ADP + dUMP + H+  (system)
   Genes: WP_004350728.1

2. dTMP synthase;thymidylate synthase;5,10-methylenetetrahydrofolate:dUMP C-methyltransferase, EC 2.1.1.45
   dUMP + (-)CH2H4folate → DIHYDROFOLATE-GLU-N + dTMP  (system)
   Genes: WP_004350931.1

3. 2'-deoxycytidine kinase, EC 2.7.1.74
   2'-deoxycytidine + Nucleoside-Triphosphates → dCMP + Nucleoside-Diphosphates + H+  (system)
   Genes: WP_004347817.1 or WP_004349977.1

4. thymidine kinase, EC 2.7.1.145, 2.7.1.21
   ATP + thymidine → ADP + H+ + dTMP  (system)
   Genes: WP_004350728.1